One subsystem of bin29_SPAdes_re-assembly_contigs.fa_assembly.RAST.mdl (vicru93/Community-scale-metabolic-modelling-in-AD), a genome-scale metabolic model of an organism or community that the file does not name: 3 reactions and 2 genes.
The model file names no subsystems; reactions are grouped by the subsystem or pathway that their identifiers have in BiGG, VMH, KEGG or MetaCyc, so a group may be only a fragment of its pathway.

1. nitrous-oxide:NAD+ oxidoreductase, EC 1.7.1.14
   NADH [cytosol] + H+ [cytosol] + 2 NO [extracellular space] -> H2O [cytosol] + NAD [cytosol] + Nitrous oxide [extracellular space]
   Genes: bin29_SPAdes_re-assembly_contigs.fa_assembly.RAST.CDS.91_mRNA and bin29_SPAdes_re-assembly_contigs.fa_assembly.RAST.CDS.91

2. carbamate hydro-lyase, EC 4.2.1.104, 3.5.1.110
   2 H+ + Carbamate -> CO2 + NH3  (cytosol)

3. carbonate hydro-lyase (carbon-dioxide-forming), EC 4.2.1.1
   H2O + CO2 -> H+ + H2CO3  (cytosol)

Subsystem: Nitrogen metabolism